AGORA2 Staphylococcus epidermidis VCU118: Nucleotide salvage pathway
Organism: Staphylococcus epidermidis VCU118
4 reactions and 7 genes.

reaction | equation | compartment | EC | gene rule | PMID
ADPT: Adenine Phosphoribosyltransferase | Adenine + 5-Phospho-alpha-D-ribose 1-diphosphate => AMP + Diphosphate | cytosol | 2.4.2.7, 2.4.2.8 | EQW00_RS06090 or SEVCU118_RS01595 | -
GUAPRT: Guanine Phosphoribosyltransferase | Guanine + 5-Phospho-alpha-D-ribose 1-diphosphate => GMP + Diphosphate | cytosol | 2.4.2.22, 2.4.2.7, 2.4.2.8 | SEVCU118_RS05165 or WP_002458682.1 | -
HXPRT: Hypoxanthine Phosphoribosyltransferase (Hypoxanthine) | Hypoxanthine + 5-Phospho-alpha-D-ribose 1-diphosphate => IMP + Diphosphate | cytosol | 2.4.2.8 | SEVCU118_RS05165 or WP_002458682.1 | -
UPPRT: uracil phosphoribosyltransferase | 5-Phospho-alpha-D-ribose 1-diphosphate + uracil => Diphosphate + UMP | cytosol | 2.4.2.9 | SEVCU118_RS09370 and (SEVCU118_RS06415 or WP_002458713.1 or SEVCU118_RS09370) | -

Genes: EQW00_RS06090, SEVCU118_RS01595, SEVCU118_RS05165, WP_002458682.1, SEVCU118_RS09370, SEVCU118_RS06415, WP_002458713.1